Model Exported from COBRA Toolbox (emilpaulitz/PCM): MetaCyc:thiamine diphosphate biosynthesis IV (eukaryotes)
Organism: Arabidopsis thaliana
4 reactions and 2 genes.

1. 2-methyl-4-amino-5-hydroxymethylpyrimidine-diphosphate:2-(2-carboxy-4-methylthiazol-5-yl)ethyl phosphate 2-methyl-4-aminopyrimidine-5-methenyltransferase (R10712), EC 2.5.1.3
   4-Amino-5-hydroxymethyl-2-methylpyrimidine diphosphate + 2-(2-Carboxy-4-methylthiazol-5-yl)ethyl phosphate <=> CO2, carbon dioxide + Diphosphate, Pyrophosphate + H+, proton + Thiamin monophosphate  (chloroplast)
   Genes: TH1
   Rhea 47848, 47849; KEGG R10712; MetaNetX MNXR114031

2. 2-methyl-4-amino-5-hydroxymethylpyrimidine-diphosphate:4-methyl-5-(2-phosphoethyl)-thiazole 2-methyl-4-aminopyridine-5-methenyltransferase (R03223), EC 2.5.1.3
   H+, proton + 4-Amino-5-hydroxymethyl-2-methylpyrimidine diphosphate + 4-Methyl-5-(2-phosphooxyethyl)thiazole => Diphosphate, Pyrophosphate + Thiamin monophosphate  (chloroplast)
   Genes: TH1
   Rhea 22328, 22329; KEGG R03223; MetaNetX MNXR188922
   Note: Imported from aragem model, gpr from Uniprot

3. thiamin monophosphate phosphohydrolase (R02135), EC 3.1.3.1, 3.1.3.100, 3.1.3.2
   H2O, water + Thiamin monophosphate => Orthophosphate + Thiamine  (chloroplast)
   Rhea 47948, 47949; KEGG R02135; MetaNetX MNXR104823
   Note: Imported from aragem model, gpr from Uniprot

4. ATP:thiamine diphosphotransferase (R00619), EC 2.7.6.2
   Adenosine 5-triphosphate + Thiamine => Adenosine 5-monophosphate + ThPP, Thiamine pyrophosphate + H+, proton  (chloroplast)
   Genes: GRMZM2G031461_T01.CDS
   Rhea 11576, 11577; KEGG R00619; MetaNetX MNXR104886
   Note: Evidence and GPR from Uniprot or BRENDA

Genes: TH1, GRMZM2G031461_T01.CDS